Chlorocyclohexane and chlorobenzene degradation in Streptococcus sobrinus
Subsystem of 1310.5 (emmamglass/ProbioticsAndWomensHealth), a genome-scale metabolic model of Streptococcus sobrinus. It holds 7 reactions and 4 genes.
The model file names no subsystems; reactions are grouped by the subsystem or pathway that their identifiers have in BiGG, VMH, KEGG or MetaCyc, so a group may be only a fragment of its pathway.
Identifiers like cdj:BFC22_05355 are KEGG genes, often of other species, which seem to stand in for this genome's matching genes.

1. Chloroacetic acid halidohydrolase, EC 3.8.1.2, 3.8.1.3
   Chloroacetic acid + H2O ⇌ Cl- + H+ + Glycolate  (cytosol)
   Genes: cdj:BFC22_05355

2. 4-carboxymethylenebut-2-en-4-olide lactonohydrolase, EC 3.1.1.45
   trans-4-Carboxymethylenebut-2-en-4-olide + H2O ⇌ Maleylacetate + H+  (cytosol)
   Genes: llu:AKJ09_01258

3. 4-Carboxymethylenebut-2-en-4-olide lactonohydrolase, EC 3.1.1.45
   4-Carboxymethylenebut-2-en-4-olide + H2O ⇌ H+ + Maleylacetate  (cytosol)
   Genes: llu:AKJ09_01258

4. 4-carboxymethylenebut-2-en-4-olide lactonohydrolase, EC 3.1.1.45
   2,5-Dichloro-carboxymethylenebut-2-en-4-olide + H2O → 2,5-Dichloro-4-oxohex-2-enedioate + H+  (cytosol)
   Genes: llu:AKJ09_01258

5. 2,3,5-trichlorodienelactone lactonohydrolase, EC 3.1.1.45
   2,3,5-Trichlorodienelactone + H2O → 2,3,5-Trichloromaleylacetate + H+  (cytosol)
   Genes: llu:AKJ09_01258

6. Protoanemonin lactonohydrolase, EC 3.1.1.45
   Protoanemonin + H2O ⇌ cis-Acetylacrylate + H+  (cytosol)
   Genes: llu:AKJ09_01258

7. rxn03706, EC 1.13.11.2
   4-Chlorocatechol + O2 → 5-Chloro-2-hydroxymuconic semialdehyde + H+  (cytosol)
   Genes: ssob:DK181_04800 or emu:EMQU_2386